One subsystem of JX_bin_15_pep (JianfengLiu1/Biohydrogen_GEMs_iMeta), a genome-scale metabolic model of an organism or community that the file does not name: 6 reactions and 2 genes.
The model file names no subsystems; reactions are grouped by the subsystem or pathway that their identifiers have in BiGG, VMH, KEGG or MetaCyc, so a group may be only a fragment of its pathway.

1. Hydroxymethylpyrimidine kinase (CTP)
   4-Amino-5-hydroxymethyl-2-methylpyrimidine + CTP → 4-Amino-2-methyl-5-phosphomethylpyrimidine + CDP + H+  (cytosol)
   Genes: JX_bin_15_GM000145

2. Hydroxymethylpyrimidine kinase (UTP)
   4-Amino-5-hydroxymethyl-2-methylpyrimidine + UTP → 4-Amino-2-methyl-5-phosphomethylpyrimidine + H+ + UDP  (cytosol)
   Genes: JX_bin_15_GM000145

3. Hydroxymethylpyrimidine kinase (GTP)
   4-Amino-5-hydroxymethyl-2-methylpyrimidine + GTP → 4-Amino-2-methyl-5-phosphomethylpyrimidine + GDP + H+  (cytosol)
   Genes: JX_bin_15_GM000145

4. Phosphopantothenate-cysteine ligase, EC 6.3.2.5
   D-4'-Phosphopantothenate + CTP + L-Cysteine → N-((R)-4-Phosphopantothenoyl)-L-cysteine + CDP + H+ + Phosphate  (cytosol)
   Genes: JX_bin_15_GM000589

5. 5-hydroxybenzimidazole synthase
   5-amino-1-(5-phospho-D-ribosyl)imidazole → 5-hydroxybenzimidazole + Formate + Ammonium + Phosphate  (cytosol)

6. 5-hydroxybenzimidazole methyltransferase
   5-hydroxybenzimidazole + 2 S-Adenosyl-L-methionine + NADPH → 5,6-Dimethylbenzimidazole + 2 S-Adenosyl-L-homocysteine + H2O + H+ + NADP+  (cytosol)

Genes: JX_bin_15_GM000145, JX_bin_15_GM000589

Subsystem: Vitamins and Cofactor Biosynthesis